Cardiolipin Biosynthesis CL(13:0/13:0/a-15:0/19:0) (SMP0225271)

Organism: Homo sapiens
Category: Metabolite Pathway / Metabolic

Summary:
Cardiolipin (CL) is an important component of the inner mitochondrial membrane where it constitutes about 20% of the total lipid composition. It is essential for the optimal function of numerous enzymes that are involved in mitochondrial energy metabolism (Wikipedia). Cardiolipin biosynthesis occurs mainly in the mitochondria, but there also exists an alternative synthesis route for CDP-diacylglycerol that takes place in the endoplasmic reticulum. This second route may supplement this pathway. All membrane-localized enzymes are coloured dark green in the image. First, dihydroxyacetone phosphate (or glycerone phosphate) from glycolysis is used by the cytosolic enzyme glycerol-3-phosphate dehydrogenase [NAD(+)] to synthesize sn-glycerol 3-phosphate. Second, the mitochondrial outer membrane enzyme glycerol-3-phosphate acyltransferase esterifies an acyl-group to the sn-1 position of sn-glycerol 3-phosphate to form 1-acyl-sn-glycerol 3-phosphate (lysophosphatidic acid or LPA). Third, the enzyme 1-acyl-sn-glycerol-3-phosphate acyltransferase converts LPA into phosphatidic acid (PA or 1,2-diacyl-sn-glycerol 3-phosphate) by esterifying an acyl-group to the sn-2 position of the glycerol backbone. PA is then transferred to the inner mitochondrial membrane to continue cardiolipin synthesis. Fourth, magnesium-dependent phosphatidate cytidylyltransferase catalyzes the conversion of PA into CDP-diacylglycerol. Fifth, CDP-diacylglycerol--glycerol-3-phosphate 3-phosphatidyltransferase synthesizes phosphatidylglycerophosphate (PGP). Sixth, phosphatidylglycerophosphatase and protein-tyrosine phosphatase dephosphorylates PGP to form phosphatidylglycerol (PG). Last, cardiolipin synthase catalyzes the synthesis of cardiolipin by transferring a phosphatidyl group from a second CDP-diacylglycerol to PG. It requires a divalent metal cation cofactor.

References:
PMID 16678169, PMID 21173190, PMID 22409430, PMID 18238778, PMID 16460752, PMID 24549054, PMID 7772607, PMID 14702039, PMID 17974005